One subsystem of AGORA2 Bacteroides nordii CL02T12C05, a genome-scale metabolic model of Bacteroides nordii CL02T12C05, version 2.01: 10 reactions and 18 genes.

1. Alanine dehydrogenase (EC 1.4.1.1)
   L-alanine + H2O + NAD+ <-> H+ + NADH + Ammonium + Pyruvate  (cytosol)
   Genes: g.28918.CDS.2922
   MetaNetX MNXR81648

2. Alanine Racemase, EC 5.1.1.1
   L-alanine <-> D-alanine  (cytosol)
   Genes: 997884.3.1180.peg
   Rhea 20252; KEGG R00401; MetaNetX MNXR95693

3. D-alanine--D-alanine ligase (EC 6.3.2.4)
   2 D-alanine + ATP -> ADP + D-Alanyl-D-alanine + H+ + phosphate  (cytosol)
   MetaNetX MNXR614

4. Argininosuccinate Lyase, EC 4.3.2.1
   N(omega)-(L-Arginino)succinate <-> L-arginine + Fumarate  (cytosol)
   Genes: 997884.3.4015_25.peg or 997884.3.780_26.peg
   Rhea 24023; KEGG R01086; MetaNetX MNXR95948

5. Argininosuccinate Synthase, EC 6.3.4.5
   L-aspartate + ATP + L-citrulline -> AMP + N(omega)-(L-Arginino)succinate + H+ + Diphosphate  (cytosol)
   Genes: 997884.3.810_23.peg
   Rhea 10935; KEGG R01954; MetaNetX MNXR95949

6. Asparagine Synthase (Glutamine-Hydrolysing), EC 6.3.5.4
   L-aspartate + ATP + L-glutamine + H2O -> AMP + L-asparagine + L-glutamate + H+ + Diphosphate  (cytosol)
   Genes: 997884.3.2064_11.peg
   Rhea 12231; KEGG R00578; MetaNetX MNXR96059

7. L-Asparagine Amidohydrolase / Cyanoamino Acid Metabolism / Nitrogen Metabolism Ec:3.5.1.1 Ec:3.5.1.38
   L-asparagine + H2O -> L-aspartate + Ammonium  (cytosol)
   Genes: 997884.3.2044_15.peg or 997884.3.4242_15.peg or 997884.3.941_15.peg
   MetaNetX MNXR81754

8. asparagine synthetase, EC 6.3.1.1
   L-aspartate + ATP + Ammonium -> AMP + L-asparagine + H+ + Diphosphate  (cytosol)
   Genes: 997884.3.3803.peg
   MetaNetX MNXR81756

9. L-aspartase, EC 4.3.1.1
   L-aspartate -> Fumarate + Ammonium  (cytosol)
   Genes: 997884.3.peg.3609 or 997884.3.peg.943
   Rhea 16604; KEGG R00490; MetaNetX MNXR96099

10. Aspartate Transaminase, EC 2.6.1.1
   2-Oxoglutarate + L-aspartate <-> L-glutamate + Oxaloacetate  (cytosol)
   Genes: 997884.3.2453.peg or 997884.3.2473.peg or 997884.3.3499.peg or 997884.3.3720.peg or 997884.3.764.peg or 997884.3.925.peg
   Rhea 21827; KEGG R00355; MetaNetX MNXR96079

Genes: g.28918.CDS.2922, 997884.3.1180.peg, 997884.3.4015_25.peg, 997884.3.780_26.peg, 997884.3.810_23.peg, 997884.3.2064_11.peg, 997884.3.3803.peg, 997884.3.peg.3609, 997884.3.peg.943, 997884.3.2453.peg, 997884.3.2473.peg, 997884.3.3499.peg, 997884.3.3720.peg, 997884.3.764.peg, 997884.3.925.peg, 997884.3.2044_15.peg, 997884.3.4242_15.peg, 997884.3.941_15.peg

Subsystem: Alanine and aspartate metabolism